# De Novo Triacylglycerol Biosynthesis TG(a-25:0/a-17:0/i-13:0) (SMP0107124, PW108165)

Organism: Rattus norvegicus
Category: Metabolic

## Description
A triglyceride (TG, triacylglycerol, TAG, or triacylglyceride) is an ester derived from glycerol and three fatty acids. Triglycerides are the main constituents of body fat in humans and other animals, as well as vegetable fat. They are also present in the blood to enable the bidirectional transference of adipose fat and blood glucose from the liver, and are a major component of human skin oils (Wikipedia). De novo biosynthesis of triglycerides is also known as the phosphatidic acid pathway, and it is mainly associated with the liver and adipose tissue. All membrane-localized enzymes are coloured dark green in the image. First, dihydroxyacetone phosphate (or glycerone phosphate) from glycolysis is used by the cytosolic enzyme glycerol-3-phosphate dehydrogenase [NAD(+)] to synthesize sn-glycerol 3-phosphate. Second, the mitochondrial outer membrane enzyme glycerol-3-phosphate acyltransferase esterifies an acyl-group to the sn-1 position of sn-glycerol 3-phosphate to form 1-acyl-sn-glycerol 3-phosphate (lysophosphatidic acid or LPA). The next three steps are localized to the endoplasmic reticulum membrane. The enzyme 1-acyl-sn-glycerol-3-phosphate acyltransferase converts LPA into phosphatidic acid (1,2-diacyl-sn-glycerol 3-phosphate) by esterifying an acyl-group to the sn-2 position of the glycerol backbone. Next, magnesium-dependent phosphatidate phosphatase catalyzes the conversion of phosphatidic acid into diacylglycerol. Last, the enzyme diacylglycerol O-acyltransferase synthesizes triacylglycerol from diacylglycerol and a fatty acyl-CoA.

## Proteins
Glycerol-3-phosphate dehydrogenase [NAD(+)] (Gpd1l, D3ZAP9); Glycerol-3-phosphate acyltransferase 2, mitochondrial (Gpat2, D3ZI76); 1-acylglycerol-3-phosphate O-acyltransferase 1; Lipin 2; Diacylglycerol O-acyltransferase 1 (Dgat1, Q9ERM3)

## Metabolites
Anteisoheptadecanoyl-CoA; Anteisopentacosanoyl-CoA; Coenzyme A; DG(a-25:0/a-17:0/0:0); Dihydroxyacetone phosphate; Glycerol 3-phosphate; Hydrogen Ion; Isotridecanoyl-CoA; LPA(a-25:0/0:0); NAD; NADH; PA(a-25:0/a-17:0); Phosphate; TG(a-25:0/a-17:0/i-13:0); Water

## Reactions
1. NADH + Dihydroxyacetone phosphate + Hydrogen Ion => NAD + Glycerol 3-phosphate; enzyme: Glycerol-3-phosphate dehydrogenase [NAD(+)], cytoplasmic (Gpd1l)
2. Anteisopentacosanoyl-CoA + Glycerol 3-phosphate => Coenzyme A + LPA(a-25:0/0:0); enzyme: Glycerol-3-phosphate acyltransferase 2, mitochondrial (Gpat2)
3. Transport: LPA(a-25:0/0:0) [Mitochondrial Outer Membrane] => LPA(a-25:0/0:0) [Endoplasmic Reticulum Membrane]
4. LPA(a-25:0/0:0) + Anteisoheptadecanoyl-CoA => Coenzyme A + PA(a-25:0/a-17:0); enzyme: 1-acylglycerol-3-phosphate O-acyltransferase 1
5. PA(a-25:0/a-17:0) + Water => DG(a-25:0/a-17:0/0:0) + Phosphate; enzyme: Lipin 2
6. DG(a-25:0/a-17:0/0:0) + Isotridecanoyl-CoA => Coenzyme A + TG(a-25:0/a-17:0/i-13:0); enzyme: Diacylglycerol O-acyltransferase (Dgat1)

## Linked pathways
Glycolysis via Dihydroxyacetone phosphate